One subsystem of 657310.3 (emmamglass/Bacterial_Pathogens_GENRE_Database), a genome-scale metabolic model of Enterococcus faecalis: 9 reactions and 18 genes.
The model file names no subsystems; reactions are grouped by the subsystem or pathway that their identifiers have in BiGG, VMH, KEGG or MetaCyc, so a group may be only a fragment of its pathway.
Identifiers like efs:EFS1_1175 are KEGG genes, often of other species, which seem to stand in for this genome's matching genes.

reaction | equation | compartment | EC | gene rule | PMID
Aminomethyltransferase | NAD + Glycine + Tetrahydrofolate ⇌ 5-10-Methylenetetrahydrofolate + NADH + CO2 + NH3 | cytosol | 1.4.4.2, 1.8.1.4, 2.1.2.10 | efs:EFS1_1175 or efi:OG1RF_11919 or ene:ENT_10650 | -
(3R)-3-Hydroxybutanoyl-CoA hydro-lyase | (R)-3-Hydroxybutanoyl-CoA ⇌ H2O + Crotonyl-CoA | cytosol | 4.2.1.55 | efl:EF62_2275 | -
Nad+ Oxidoreductase | NAD + Formate → NADH + CO2 | cytosol | 1.17.1.9, 1.2.1.2 | efa:EF1390 or sami:SAMIE_1000350 or mca:MCA2577 or blep:AL038_10590 | -
Phosphoglycolate Phosphatase, Glyoxysomal | 2-Phosphoglycolate + H2O → Phosphate + Glycolate | cytosol | 3.1.3.18 | ene:ENT_16940 or efd:EFD32_2519 | -
(S)-2-Hydroxy-Acid Oxidase | O2 + Glycolate → H2O2 + Glyoxalate | cytosol | 1.1.3.15 | saci:Sinac_1445 or dpr:Despr_1963 | -
2-Keto-4-Hydroxyglutaric Aldolase | 4-Hydroxy-2-oxoglutarate ⇌ Pyruvate + Glyoxalate | cytosol | 4.1.3.16, 4.1.3.42 | efd:EFD32_0355 or efl:EF62_2584 or efl:EF62_2598 | -
Glyoxylate Reductase (Nadp+) | NADP + Glycolate ⇌ NADPH + Glyoxalate + H+ | cytosol | 1.1.1.26, 1.1.1.79 | baci:B1NLA3E_11100 | -
Glycolate dehydrogenase (NAD) | NAD + Glycolate ⇌ NADH + Glyoxalate + H+ | cytosol | 1.1.1.26, 1.1.1.29, 1.1.99.14 | tex:Teth514_1080 | -
CAT | 2 H2O2 → 2 H2O + O2 | cytosol | 1.11.1.21, 1.11.1.6 | rsa:RSal33209_0845 | -

Genes: efs:EFS1_1175, efi:OG1RF_11919, ene:ENT_10650, efl:EF62_2275, saci:Sinac_1445, dpr:Despr_1963, efa:EF1390, sami:SAMIE_1000350, mca:MCA2577, blep:AL038_10590, ene:ENT_16940, efd:EFD32_2519, efd:EFD32_0355, efl:EF62_2584, efl:EF62_2598, baci:B1NLA3E_11100, rsa:RSal33209_0845, tex:Teth514_1080

Subsystem: Glyoxylate and dicarboxylate metabolism